Cardiolipin Biosynthesis CL(8:0/18:0/18:2(9Z,11Z)/i-19:0) (SMP0696512)

Organism: Rattus norvegicus
Category: Metabolite Pathway / Metabolic
Propagated by homology from SMP0239446

Summary
Cardiolipin (CL) is an important component of the inner mitochondrial membrane where it constitutes about 20% of the total lipid composition. It is essential for the optimal function of numerous enzymes that are involved in mitochondrial energy metabolism (Wikipedia). Cardiolipin biosynthesis occurs mainly in the mitochondria, but there also exists an alternative synthesis route for CDP-diacylglycerol that takes place in the endoplasmic reticulum. This second route may supplement this pathway. All membrane-localized enzymes are coloured dark green in the image. First, dihydroxyacetone phosphate (or glycerone phosphate) from glycolysis is used by the cytosolic enzyme glycerol-3-phosphate dehydrogenase [NAD(+)] to synthesize sn-glycerol 3-phosphate. Second, the mitochondrial outer membrane enzyme glycerol-3-phosphate acyltransferase esterifies an acyl-group to the sn-1 position of sn-glycerol 3-phosphate to form 1-acyl-sn-glycerol 3-phosphate (lysophosphatidic acid or LPA). Third, the enzyme 1-acyl-sn-glycerol-3-phosphate acyltransferase converts LPA into phosphatidic acid (PA or 1,2-diacyl-sn-glycerol 3-phosphate) by esterifying an acyl-group to the sn-2 position of the glycerol backbone. PA is then transferred to the inner mitochondrial membrane to continue cardiolipin synthesis. Fourth, magnesium-dependent phosphatidate cytidylyltransferase catalyzes the conversion of PA into CDP-diacylglycerol. Fifth, CDP-diacylglycerol--glycerol-3-phosphate 3-phosphatidyltransferase synthesizes phosphatidylglycerophosphate (PGP). Sixth, phosphatidylglycerophosphatase and protein-tyrosine phosphatase dephosphorylates PGP to form phosphatidylglycerol (PG). Last, cardiolipin synthase catalyzes the synthesis of cardiolipin by transferring a phosphatidyl group from a second CDP-diacylglycerol to PG. It requires a divalent metal cation cofactor.

References
PMID 15057822, PMID 22673903, PMID 15489334, PMID 15632090